KBase model GCF_000550765.1: Phenylalanine metabolism
Organism: Komagataeibacter xylinus E25
3 reactions and 3 genes.
The model file names no subsystems; reactions are grouped by the subsystem or pathway that their identifiers have in BiGG, VMH, KEGG or MetaCyc, so a group may be only a fragment of its pathway.

reaction | equation | compartment | EC | gene rule | PMID
L-phenylalanine carboxy-lyase (phenylethylamine-forming) | L-Phenylalanine + H+ => CO2 + Phenethylamine | cytosol | 4.1.1.28, 4.1.1.53 | H845_RS08055 | -
2-oxopent-4-enoate hydratase | H2O + Oxopent-4-enoate => 4-Hydroxy-2-oxovalerate | cytosol | 4.2.1.80 | H845_RS06525 | -
L-Phenylalanine:2-oxoglutarate aminotransferase | 2-Oxoglutarate + L-Phenylalanine <=> L-Glutamate + Phenylpyruvate | cytosol | 2.6.1.1, 2.6.1.5, 2.6.1.57 | H845_RS14175 | -